One subsystem of 2024_论文复原_纠正版 (nk17111025-hub/ATCC23270-GEM), a genome-scale metabolic model of an organism or community that the file does not name: 5 reactions and 6 genes.
The model file names no subsystems; reactions are grouped by the subsystem or pathway that their identifiers have in BiGG, VMH, KEGG or MetaCyc, so a group may be only a fragment of its pathway.

reaction | equation | compartment | EC | gene rule | PMID
fumarase | L-Malate ⇌ H2O + Fumarate | cytosol | 4.2.1.2 | AFE_2673 | -
isocitrate dehydrogenase (NADP) | NADP + Isocitrate ⇌ CO2 + 2-Oxoglutarate + NADPH | cytosol | 1.1.1.42 | AFE_0424 | -
malate dehydrogenase | NAD + L-Malate ⇌ h + NADH + Oxaloacetate | cytosol | 1.1.1.299, 1.1.1.37 | AFE_3000 | -
citrate synthase | H2O + Acetyl-CoA + Oxaloacetate → h + CoA + Citrate | cytosol | 2.3.3.1, 2.3.3.16, 2.3.3.3 | AFE_3065 | -
succinyl-CoA synthetase (ADP-forming) | ATP + CoA + Succinate ⇌ Orthophosphate + ADP + Succinyl-CoA | cytosol | 6.2.1.5 | AFE_0427 and AFE_0425 | -

Genes: AFE_3065, AFE_2673, AFE_0424, AFE_3000, AFE_0427, AFE_0425

Subsystem: Citric Acid Cycle